Peptidoglycan biosynthesis in Campylobacter jejuni subsp. jejuni NCTC 11168 = ATCC 700819
Subsystem of 192222.6 (emmamglass/ProbioticsAndWomensHealth), a genome-scale metabolic model of Campylobacter jejuni subsp. jejuni NCTC 11168 = ATCC 700819. It holds 6 reactions and 8 genes.
The model file names no subsystems; reactions are grouped by the subsystem or pathway that their identifiers have in BiGG, VMH, KEGG or MetaCyc, so a group may be only a fragment of its pathway.
Identifiers like kim:G3T16_04170 are KEGG genes, often of other species, which seem to stand in for this genome's matching genes.

- UDP-N-acetylmuramoyl-L-alanyl-D-glutamyl-L-lysine + ATP + Ala-Ala ⇌ UDP-N-acetylmuramoyl-L-alanyl-D-glutamyl-L-lysyl-D-alanyl-D-alanine + ADP + Phosphate + H+ in the cytosol. Udp-N-Acetylmuramoyl-L-Alanyl-D-Glutamyl-L-Lysine:Alanyl-D-Alanine Ligase (Adp-Forming) (EC 6.3.2.10), encoded by cje:Cj0795c or kim:G3T16_04170 or hmo:HM1_1592.
- Bactoprenyl diphosphate + H2O → Undecaprenylphosphate + Phosphate + 2 H+ in the cytosol. Undecaprenyl-diphosphate phosphohydrolase (EC 3.6.1.27), encoded by psed:DM292_00360 or cje:Cj0205.
- UDPMurAc(oyl-L-Ala-D-gamma-Glu-L-Lys-D-Ala-D-Ala) + Undecaprenylphosphate ⇌ MurAc(oyl-L-Ala-D-gamma-Glu-L-Lys-D-Ala-D-Ala)-diphospho- undecaprenol + UMP in the cytosol. Udpmurac(Oyl-L-Ala-D-Gamma-Glu-L-Lys-D-Ala-D-Ala):Undecaprenyl-Phosphate Phospho-N-Acetylmuramoyl-Pentapeptide-Transferase (EC 2.7.8.13), encoded by cje:Cj0433c.
- Undecaprenylphosphate + UDP-N-acetylmuramoyl-L-alanyl-D-glutamyl-6-carboxy-L-lysyl-D-alanyl- D-alanine ⇌ UMP + Undecaprenyl-diphospho-N-acetylmuramoyl-L-alanyl-D-glutamyl-meso-2-6-diaminopimeloyl-D-alanyl-D-alanine in the cytosol. Udp-N-Acetylmuramoyl-L-Alanyl-Gamma-D-Glutamyl-Meso-2,6-Diaminopimeloyl-D-Alanyl-D-Alanine:Undecaprenyl-Phosphate Phospho-N-Acetylmuramoyl-Pentapeptide-Transferase (EC 2.7.8.13), encoded by cje:Cj0433c.
- Undecaprenyl-diphospho-N-acetylmuramoyl-L-alanyl-D-glutamyl-meso-2-6-diaminopimeloyl-D-alanyl-D-alanine + UDP-N-acetylglucosamine ⇌ Undecaprenyl-diphospho-N-acetylmuramoyl--N-acetylglucosamine-L-ala-D-glu-meso-2-6-diaminopimeloyl-D-ala-D-ala + UDP in the cytosol. Udp-N-Acetyl-D-Glucosamine:Undecaprenyl-Diphospho-N-Acetylmuramoyl-L-Alanyl-Gamma-D-Glutamyl-Meso-2,6-Diaminopimeloyl-D-Alanyl-D-Alanine 4-Beta-N-Acetylglucosaminlytransferase (EC 2.4.1.227), encoded by lxy:O159_16300 or cje:Cj1039.
- MurAc(oyl-L-Ala-D-gamma-Glu-L-Lys-D-Ala-D-Ala)-diphospho- undecaprenol + UDP-N-acetylglucosamine ⇌ Undecaprenyl-diphospho-N-acetylmuramoyl-(N-acetylglucosamine)-L-alanyl-gamma-D-glutamyl-L-lysyl-D-alanyl-D-alanine + UDP in the cytosol. Udp-N-Acetyl-D-Glucosamine:N-Acetyl-Alpha-D-Muramyl(Oyl-L-Ala-Gamma-D-Glu-L-Lys-D-Ala-D-Ala)-Diphosphoundecaprenol 4-Beta-N-Acetylglucosaminlytransferase (EC 2.4.1.227), encoded by lxy:O159_16300 or cje:Cj1039.

Genes: cje:Cj0795c, kim:G3T16_04170, hmo:HM1_1592, lxy:O159_16300, cje:Cj1039, psed:DM292_00360, cje:Cj0205, cje:Cj0433c